Glycerolipid metabolism in Orientia tsutsugamushi (strain Ikeda)
Subsystem of Path2Models BMID000000141817, a genome-scale metabolic model of Orientia tsutsugamushi (strain Ikeda). It holds 1 reaction and 1 gene.
The model assigns no subsystems; reactions are grouped by the KEGG pathway of their KEGG reaction, so a group may be only a fragment of its pathway. Arrows are two-way because the pipeline did not curate directions.

1. acyl-CoA:1-acyl-sn-glycerol-3-phosphate 2-O-acyltransferase, EC 2.3.1.51
   a 1,2-diacylglycerol-3-phosphate + CoA <=> 1-acyl-sn-glycerol 3-phosphate + acyl-CoA  (intracellular)
   Genes: OTT_1802